UDP-alpha-D-galactose biosynthesis in an organism or community that the file does not name
Subsystem of Faecimonas_intestinavium_corn_gapFilled_adapted (ParkinsonLab/Chicken_microbiome), a genome-scale metabolic model of an organism or community that the file does not name. It holds 3 reactions and 1 gene.

- UDP-glucose <=> UDP-galactose in the cytosol. UDPglucose 4-epimerase (EC 5.1.3.2), encoded by k141_472_16361_15375.
- UDP-N-acetylglucosamine <=> UDP-N-acetyl-D-galactosamine in the cytosol. UDP-N-acetyl-D-glucosamine 4-epimerase (EC 5.1.3.7), encoded by k141_472_16361_15375.
- dTDPglucose <=> dTDP-galactose in the cytosol. dTDPglucose 4-epimerase (EC 5.1.3.2), encoded by k141_472_16361_15375.